AGORA 1.03 Blautia obeum ATCC 29174: Arginine and proline metabolism
Organism: Blautia obeum ATCC 29174
17 reactions and 23 genes.

1. 1-Pyrroline-4-hydroxy-2-carboxylate aminohydrolase (decyclizing)
   1-Pyrroline-4-hydroxy-2-carboxylate + H2O + H+ <=> 2,5-Dioxopentanoate + Ammonium  (cytosol)
   Genes: g.1354.peg.1491

2. 5-Aminopentanoate:lipoate oxidoreductase (cyclizing)
   5-Aminopentanoate + Lipoate <=> dihydrolipoate + H+ + D-proline  (cytosol)
   Genes: g.1354.peg.679

3. acetylornithine transaminase, EC 2.6.1.11
   N(2)-acetyl-L-ornithine + 2-Oxoglutarate <=> 2-acetamido-5-oxopentanoate + L-glutamate(1-)  (cytosol)
   Genes: g.1354.peg.2951 or g.1354.peg.760

4. glutamate 5-kinase, EC 2.7.2.11
   ATP + L-glutamate(1-) => ADP + L-Glutamate 5-phosphate  (cytosol)
   Genes: g.1354.peg.1754 or g.1354.peg.1002

5. Glutamate-5-semialdehyde dehydrogenase, reversible
   L-Glutamate 5-phosphate + H+ + NADPH <=> L-Glutamate 5-semialdehyde + NADP+ + phosphate  (cytosol)
   Genes: g.1354.peg.477

6. ornithine transacetylase, EC 2.3.1.35
   N(2)-acetyl-L-ornithine + L-glutamate(1-) <=> N-acetyl-L-glutamate(2-) + Ornithine  (cytosol)
   Genes: g.1354.peg.2

7. acetylglutamate kinase, EC 2.7.2.8
   N-acetyl-L-glutamate(2-) + ATP => N-acetyl-L-gamma-glutamyl phosphate(3-) + ADP  (cytosol)
   Genes: g.1354.peg.344 or g.1354.peg.344

8. Adenosylmethionine decarboxylase
   S-Adenosyl-L-methionine + H+ <=> S-Adenosylmethioninamine + CO2  (cytosol)

9. arginine decarboxylase, EC 4.1.1.19
   L-argininium(1+) + H+ => agmatinium(2+) + CO2  (cytosol)
   Genes: g.1354.peg.228 or g.1354.peg.775 or g.1354.peg.29

10. agmatinase, EC 3.5.3.11
   agmatinium(2+) + H2O => Putrescine + Urea  (cytosol)
   Genes: g.1354.peg.9

11. Carbamate kinase
   ATP + CO2 + Ammonium => ADP + Carbamoyl phosphate + 2 H+  (cytosol)
   Genes: g.1354.peg.2516 or g.1354.peg.2496

12. L-Erythro-4-Hydroxyglutamate:2-Oxoglutarate Aminotransferase, EC 2.6.1.23
   2-Oxoglutarate + erythro-4-hydroxy-L-glutamate(1-) => 4-hydroxy-2-oxoglutarate(2-) + L-glutamate(1-)  (cytosol)
   Genes: g.1354.peg.2051 or g.1354.peg.1617 or g.1354.peg.930 or g.1354.peg.2684

13. gamma-glutamyl-gamma aminobutyric acid dehydrogenase, EC 1.2.1.-
   gamma-glutamyl-gamma-butyraldehyde + H2O + NADP+ <=> gamma-glutamyl-gamma aminobutyric acid + 2 H+ + NADPH  (cytosol)
   Genes: g.1354.peg.2749

14. Gamma-glutamyl-gamma aminobutyric acid dehydrogenase, NAD
   gamma-glutamyl-gamma-butyraldehyde + H2O + NAD+ <=> gamma-glutamyl-gamma aminobutyric acid + 2 H+ + NADH  (cytosol)
   Genes: g.1354.peg.2749

15. methylthioadenosine nucleosidase, EC 3.2.2.16, 3.2.2.9
   5-Methylthioadenosine + H2O => 5-Methylthio-D-ribose + Adenine  (cytosol)
   Genes: (g.1354.peg.1272 or g.1354.peg.1615) and (g.1354.peg.1272 or g.1354.peg.1615)

16. L-ProlineNADP+ 5-oxidoreductase
   NADP+ + L-proline <=> 1-Pyrroline-5-carboxylate + 2 H+ + NADPH  (cytosol)
   Genes: g.1354.peg.287

17. L-ProlineNAD+ 5-Oxidoreductase, EC 1.5.1.2, 1.5.99.8
   NAD+ + L-proline => 1-Pyrroline-5-carboxylate + 2 H+ + NADH  (cytosol)
   Genes: g.1354.peg.287